De Novo Triacylglycerol Biosynthesis TG(8:0/14:0/a-25:0) (SMP0037206, PW038109)

Organism: Homo sapiens
Category: Metabolic

Description:
A triglyceride (TG, triacylglycerol, TAG, or triacylglyceride) is an ester derived from glycerol and three fatty acids. Triglycerides are the main constituents of body fat in humans and other animals, as well as vegetable fat. They are also present in the blood to enable the bidirectional transference of adipose fat and blood glucose from the liver, and are a major component of human skin oils. (Wikipedia) De novo biosynthesis of triglycerides is also known as the phosphatidic acid pathway, and it is mainly associated with the liver and adipose tissue. All membrane-localized enzymes are coloured dark green in the image. First, dihydroxyacetone phosphate (or glycerone phosphate) from glycolysis is used by the cytosolic enzyme glycerol-3-phosphate dehydrogenase [NAD(+)] to synthesize sn-glycerol 3-phosphate. Second, the mitochondrial outer membrane enzyme glycerol-3-phosphate acyltransferase esterifies an acyl-group to the sn-1 position of sn-glycerol 3-phosphate to form 1-acyl-sn-glycerol 3-phosphate (lysophosphatidic acid or LPA). The next three steps are localized to the endoplasmic reticulum membrane. The enzyme 1-acyl-sn-glycerol-3-phosphate acyltransferase converts LPA into phosphatidic acid (1,2-diacyl-sn-glycerol 3-phosphate) by esterifying an acyl-group to the sn-2 position of the glycerol backbone. Next, magnesium-dependent phosphatidate phosphatase catalyzes the conversion of phosphatidic acid into diacylglycerol. Last, the enzyme diacylglycerol O-acyltransferase synthesizes triacylglycerol from diacylglycerol and a fatty acyl-CoA.

Reactions:
1. NADH + Dihydroxyacetone phosphate + Hydrogen Ion => NAD + Glycerol 3-phosphate; catalysed by Glycerol-3-phosphate dehydrogenase [NAD(+)], cytoplasmic (GPD1)
2. Octanoyl-CoA + Glycerol 3-phosphate => Coenzyme A + LPA(8:0/0:0); catalysed by Glycerol-3-phosphate acyltransferase 1, mitochondrial (GPAM)
3. LPA(8:0/0:0) + Tetradecanoyl-CoA => Coenzyme A + PA(8:0/14:0); catalysed by 1-acyl-sn-glycerol-3-phosphate acyltransferase alpha (AGPAT1)
4. Water + PA(8:0/14:0) => DG(8:0/14:0/0:0) + Phosphate; catalysed by Phosphatidate phosphatase LPIN1 (LPIN1)
5. Anteisopentacosanoyl-CoA + DG(8:0/14:0/0:0) => Coenzyme A + TG(8:0/14:0/a-25:0); catalysed by Diacylglycerol O-acyltransferase 1 (DGAT1)

Linked pathways:
Glycolysis via Dihydroxyacetone phosphate

Proteins:
Glycerol-3-phosphate acyltransferase 1, mitochondrial (GPAM, Q9HCL2); Glycerol-3-phosphate dehydrogenase [NAD(+)], cytoplasmic (GPD1, P21695); 1-acyl-sn-glycerol-3-phosphate acyltransferase alpha (AGPAT1, Q99943); Diacylglycerol O-acyltransferase 1 (DGAT1, O75907); Phosphatidate phosphatase LPIN1 (LPIN1, Q14693)

Metabolites:
Anteisopentacosanoyl-CoA; Coenzyme A; DG(8:0/14:0/0:0); Dihydroxyacetone phosphate; Glycerol 3-phosphate; Hydrogen Ion; LPA(8:0/0:0); NAD; NADH; Octanoyl-CoA; PA(8:0/14:0); Phosphate; TG(8:0/14:0/a-25:0); Tetradecanoyl-CoA; Water

References:
PMID 18238778, PMID 21873652, PMID 16214399, PMID 8944226, PMID 24549054, PMID 7772607, PMID 14702039, PMID 17974005